AGORA2 Parabacteroides johnsonii DSM 18315: Glutamate metabolism
Organism: Parabacteroides johnsonii DSM 18315
11 reactions and 16 genes.
Reactions are grouped by the subsystem they have in other AGORA2 strains.

1. glutamate racemase, EC 5.1.1.3
   D-Glutamate ⇌ L-glutamate  (cytoplasm)
   Genes: 537006.5.3374.peg
   MetaNetX MNXR31606

2. Glutamine Synthetase, EC 6.3.1.2
   ATP + L-glutamate + Ammonium → ADP + L-glutamine + H+ + phosphate  (cytoplasm)
   Genes: 537006.5.1263_19.peg or 537006.5.1991_19.peg or 537006.5.2651_18.peg or 537006.5.3304_19.peg
   Rhea 16172; KEGG R00253; MetaNetX MNXR100024

3. glutaminase, EC 1.4.1.13, 1.4.7.1, 3.5.1.2, 3.5.1.38, 4.3.3.6, 6.3.4.2, 6.3.5.2, 6.3.5.4, 6.3.5.5
   L-glutamine + H2O → L-glutamate + Ammonium  (cytoplasm)
   Genes: 537006.5.464.peg
   Rhea 15892; KEGG R00256; MetaNetX MNXR100030

4. Glutamate Decarboxylase, EC 4.1.1.15
   L-glutamate + H+ → 4-Aminobutanoate + CO2  (cytoplasm)
   Genes: 537006.5.peg.465
   Rhea 17788; KEGG R00261; MetaNetX MNXR95942

5. glutamate dehydrogenase (NAD), EC 1.4.1.4
   L-glutamate + H2O + NAD+ → 2-Oxoglutarate + H+ + NADH + Ammonium  (cytoplasm)
   Genes: 537006.5.2675_6_8.peg or 537006.5.2685_6.peg
   MetaNetX MNXR82979

6. glutamate dehydrogenase (NADP), EC 1.4.1.4
   L-glutamate + H2O + NADP+ ⇌ 2-Oxoglutarate + H+ + NADPH + Ammonium  (cytoplasm)
   Genes: 537006.5.2675_6_8.peg
   MetaNetX MNXR82980

7. L-Glutamate:NADP+ oxidoreductase (transaminating), EC 1.4.1.13
   2 L-glutamate + NADP+ ⇌ 2-Oxoglutarate + L-glutamine + H+ + NADPH  (cytoplasm)
   Genes: 537006.5.peg.2000 and 537006.5.peg.2001 and 537006.5.peg.2002
   MetaNetX MNXR31609

8. glutamate synthase (NADH2), EC 1.4.1.13
   2-Oxoglutarate + L-glutamine + H+ + NADH → 2 L-glutamate + NAD+  (cytoplasm)
   Genes: 537006.5.2000_2.peg or 537006.5.2001_2.peg or 537006.5.2002_1.peg
   MetaNetX MNXR31608

9. glutamate synthase (NADPH), EC 1.4.1.13
   2-Oxoglutarate + L-glutamine + H+ + NADPH → 2 L-glutamate + NADP+  (cytoplasm)
   Genes: 537006.5.peg.2000 and 537006.5.peg.2001 and 537006.5.peg.2002

10. 1-pyrroline-5-carboxylate dehydrogenase, EC 1.5.1.12
   1-Pyrroline-5-carboxylate + 2 H2O + NAD+ → L-glutamate + H+ + NADH  (cytoplasm)
   Genes: 537006.5.peg.3230
   MetaNetX MNXR69619

11. 1-pyrroline-5-carboxylate dehydrogenase, EC 1.5.1.12
   L-Glutamate 5-semialdehyde + H2O + NAD+ → L-glutamate + 2 H+ + NADH  (cytoplasm)
   Genes: 537006.5.peg.3230
   MetaNetX MNXR32297